Roseibacterium-elongatum (paromita98/RECONSTRUCTION-OF-GENOME-SCALE-METABOLIC-MODEL): UDP-N-acetyl-D-glucosamine biosynthesis I
Organism: Roseicyclus elongatus
9 reactions and 4 genes.

reaction | equation | compartment | EC | gene rule | PMID
D-glucose-6-phosphate aldose-ketose-isomerase | D-glucose-6-phosphate ⇌ D-fructose-6-phosphate | cytosol | 5.3.1.9 | NZ_CP004372_1_2918355_2916823 | -
L-glutamine:D-fructose-6-phosphate isomerase (deaminating) | L-Glutamine + D-fructose-6-phosphate ⇌ L-Glutamate + D-Glucosamine phosphate | cytosol | 2.6.1.16, 5.3.1.19 | NZ_CP004372_1_95107_96798 | -
L-glutamine:D-fructose-6-phosphate isomerase (deaminating) | L-Glutamine + 6-O-phosphonato-beta-D-fructofuranose ⇌ L-Glutamate + D-Glucosamine phosphate | cytosol | 2.6.1.16, 5.3.1.19 | NZ_CP004372_1_95107_96798 | -
D-Glucosamine 1-phosphate 1,6-phosphomutase | D-Glucosamine1-phosphate ⇌ D-Glucosamine phosphate | cytosol | 5.4.2.10 | NZ_CP004372_1_3260344_3259013 | -
beta-D-Glucose 6-phosphate ketol-isomerase | beta-D-Glucose 6-phosphate ⇌ D-fructose-6-phosphate | cytosol | 5.3.1.9 | NZ_CP004372_1_2918355_2916823 | -
alpha-D-Glucose 6-phosphate ketol-isomerase | D-glucose-6-phosphate ⇌ beta-D-Glucose 6-phosphate | cytosol | 5.3.1.9 | NZ_CP004372_1_2918355_2916823 | -
Acetyl-CoA:D-glucosamine-1-phosphate N-acetyltransferase | Acetyl-CoA + D-Glucosamine1-phosphate → H+ + CoA + N-Acetyl-D-glucosamine1-phosphate | cytosol | 2.3.1.157 | NZ_CP004372_1_93743_95068 | -
UTP:N-acetyl-alpha-D-glucosamine-1-phosphate uridylyltransferase | UTP + N-Acetyl-D-glucosamine1-phosphate ⇌ PPi + UDP-N-acetylglucosamine | cytosol | 2.7.7.23 | NZ_CP004372_1_93743_95068 | -
alpha-D-Glucose 6-phosphate ketol-isomerase | 6-O-phosphonato-alpha-D-glucopyranose ⇌ 6-O-phosphonato-beta-D-fructofuranose | cytosol | 5.3.1.9 | NZ_CP004372_1_2918355_2916823 | -

Genes: NZ_CP004372_1_93743_95068, NZ_CP004372_1_95107_96798, NZ_CP004372_1_2918355_2916823, NZ_CP004372_1_3260344_3259013